A KEGG organism pathway
Organism: Nocardioides sp. LMS-CY (Prokaryotes > Bacteria > Actinomycetota > Nocardioides)
The steps and any description are KEGG's general ones. This genome's genes are matched to them by orthology.
Only part of this genome's gene assignments is listed here.

## Reactions
* 3-Oxopropanoate => Acetyl-CoA. 3-Oxopropanoate + CoA + NAD+ <=> Acetyl-CoA + CO2 + NADH + H+ (R00705, EC 1.2.1.18, 1.2.1.27). Catalysed by malonate-semialdehyde dehydrogenase (acetylating) / methylmalonate-semialdehyde dehydrogenase: KM427_24960.
* 3-Oxopropanoate => Acetyl-CoA. 3-Oxopropanoate + CoA + NADP+ <=> Acetyl-CoA + CO2 + NADPH + H+ (R00706, EC 1.2.1.18). Catalysed by malonate-semialdehyde dehydrogenase (acetylating) / methylmalonate-semialdehyde dehydrogenase: KM427_24960.
* Glycerone phosphate => D-Glyceraldehyde 3-phosphate. D-Glyceraldehyde 3-phosphate <=> Glycerone phosphate (R01015, EC 5.3.1.1). Catalysed by triosephosphate isomerase (TIM): tpiA (KM427_13905).

This pathway is Inositol phosphate metabolism - Nocardioides sp. LMS-CY.
KEGG pathway nocl00562
Class: Metabolism > Carbohydrate metabolism
